One subsystem of AGORA2 Bacteroides fragilis 638R, a genome-scale metabolic model of Bacteroides fragilis 638R, version 2.01: 8 reactions and 9 genes.

1. 5aizc decarboxylase, EC 4.1.1.21
   5-amino-1-(5-phospho-D-ribosyl)imidazole-4-carboxylate + H+ -> 5-amino-1-(5-phospho-D-ribosyl)imidazole + CO2  (cytosol)
   Genes: 862962.26.peg.4433

2. 5-Nucleotidase (IMP), EC 3.1.3.5, 3.1.3.99
   H2O + IMP -> Inosine + phosphate  (cytosol)
   Genes: 862962.26.peg.576 or 862962.26.peg.575 or 862962.26.peg.2915 or 862962.26.peg.1862

3. Purine-Nucleoside Phosphorylase (Inosine), EC 2.4.2.1, 2.4.2.15
   Inosine + phosphate <-> Hypoxanthine + alpha-D-Ribose 1-phosphate  (cytosol)
   Genes: 862962.26.peg.3429 or 862962.26.peg.1204

4. Purine-Nucleoside Phosphorylase (Deoxyinosine), EC 2.4.2.1, 2.4.2.4
   Deoxyinosine + phosphate <-> 2-Deoxy-D-ribose 1-phosphate + Hypoxanthine  (cytosol)
   Genes: 862962.26.peg.3429 or 862962.26.peg.1204

5. Purine-Nucleoside Phosphorylase (Deoxyadenosine), EC 2.4.2.1
   2-deoxyadenosine + phosphate <-> 2-Deoxy-D-ribose 1-phosphate + Adenine  (cytosol)
   Genes: 862962.26.peg.3429 or 862962.26.peg.1204

6. Purine-Nucleoside Phosphorylase (Deoxyguanosine), EC 2.4.2.1, 2.4.2.4
   Deoxyguanosine + phosphate <-> 2-Deoxy-D-ribose 1-phosphate + Guanine  (cytosol)
   Genes: 862962.26.peg.3429 or 862962.26.peg.1204

7. Purine-Nucleoside Phosphorylase (Guanosine), EC 2.4.2.1, 2.4.2.15
   Guanosine + phosphate <-> Guanine + alpha-D-Ribose 1-phosphate  (cytosol)
   Genes: 862962.26.peg.3429 or 862962.26.peg.1204

8. xanthine phosphoribosyltransferase, EC 2.4.2.22, 2.4.2.8
   5-Phospho-alpha-D-ribose 1-diphosphate + Xanthine -> Diphosphate + Xanthosine 5-phosphate  (cytosol)
   Genes: 862962.26.peg.1118 or 862962.26.peg.1708

Subsystem: Purine catabolism